76856.6 (emmamglass/Bacterial_Pathogens_GENRE_Database): Phenylalanine, tyrosine and tryptophan biosynthesis
Organism: Fusobacterium nucleatum subsp. nucleatum
15 reactions and 16 genes.
The model file names no subsystems; reactions are grouped by the subsystem or pathway that their identifiers have in BiGG, VMH, KEGG or MetaCyc, so a group may be only a fragment of its pathway.
The model names genes by KEGG entries, such as fnu:FN0044. These are probably homologs, not this organism's own genes.

1. Shikimate 5-Dehydrogenase (rxn27110_c), EC 1.1.1.25, 1.1.1.282
   Shikimate + NADP <=> 3-Dehydroshikimate + NADPH + H+  (cytosol)
   Genes: fnu:FN0044 or ptp:RCA23_c30470 or fnu:FN0045

2. 3-DEHYDROQUINATE-DEHYDRATASE-RXN (rxn30580_c), EC 4.2.1.10
   5-Dehydroquinate <=> H2O + 3-Dehydroshikimate  (cytosol)
   Genes: fnu:FN0046

3. Dahpsyn-Rxn.N (rxn38069_c), EC 2.5.1.54, 4.1.2.15
   D-Erythrose4-phosphate + H2O + Phosphoenolpyruvate => DAHP + Phosphate  (cytosol)
   Genes: fnu:FN1562 or paeu:BN889_07171

4. L-arogenate:2-oxoglutarate aminotransferase (rxn37694_c), EC 2.6.1.57, 2.6.1.78
   Pretyrosine + Oxaloacetate <=> Prephenate + L-Aspartate  (cytosol)
   Genes: fne:FSDG_00057

5. Prephenate Dehydratase (rxn33346_c), EC 4.2.1.51, 4.2.1.91
   H+ + Prephenate => H2O + CO2 + Phenylpyruvate  (cytosol)
   Genes: ipo:Ilyop_1568

6. (1S,2R)-1-C-(Indol-3-Yl)Glycerol 3-Phosphate D-Glyceraldehyde-3-Phosphate-Lyase (rxn33281_c), EC 4.1.2.8, 4.2.1.20
   Indoleglycerol phosphate <=> Glyceraldehyde3-phosphate + indol  (cytosol)
   Genes: fnu:FN0317

7. L-Serine hydro-lyase (adding indoleglycerol-phosphate) (rxn30979_c), EC 4.2.1.122, 4.2.1.20
   L-Serine + indol => H2O + L-Tryptophan  (cytosol)
   Genes: fnu:FN0317

8. ATP:shikimate 3-phosphotransferase (rxn38710_c), EC 2.7.1.71
   ATP + Shikimate <=> ADP + H+ + 3-phosphoshikimate  (cytosol)
   Genes: fnu:FN0822

9. 3-Phosphoshikimate 1-Carboxyvinyltransferase (rxn33166_c), EC 2.5.1.19
   3-phosphoshikimate + Phosphoenolpyruvate => Phosphate + 5-O--1-Carboxyvinyl-3-phosphoshikimate  (cytosol)
   Genes: fnu:FN0933

10. Chorismate Synthase (rxn32460_c), EC 4.2.3.5
   5-O--1-Carboxyvinyl-3-phosphoshikimate => Phosphate + Chorismate  (cytosol)
   Genes: fnu:FN0934

11. ANS (rxn38043_c), EC 4.1.3.27
   L-Glutamine + Chorismate => Anthranilate + Pyruvate + L-Glutamate + H+  (cytosol)
   Genes: sen:SACE_5354 or bba:Bd0234

12. ANPRT (rxn38274_c), EC 2.4.2.18
   Anthranilate + PRPP => N-5-phosphoribosyl-anthranilate + PPi + H+  (cytosol)
   Genes: daa:AKL17_1428

13. Chorismate Pyruvate-Lyase (Amino-Accepting; Anthranilate-Forming) (rxn32242_c), EC 4.1.3.27
   NH3 + Chorismate => H2O + Pyruvate + H+ + Anthranilate  (cytosol)
   Genes: sen:SACE_5354 or bba:Bd0234

14. Chorismate Mutase (rxn33299_c), EC 5.4.99.5
   Chorismate => Prephenate  (cytosol)
   Genes: fnu:FN1487

15. L-Arogenate hydro-lyase (decarboxylating) (rxn19253_c), EC 4.2.1.51, 4.2.1.91
   H+ + Pretyrosine => H2O + CO2 + L-Phenylalanine  (cytosol)
   Genes: ipo:Ilyop_1568

Genes: fnu:FN0044, ptp:RCA23_c30470, fnu:FN0045, fnu:FN1562, paeu:BN889_07171, fne:FSDG_00057, fnu:FN0317, fnu:FN0046, fnu:FN0934, fnu:FN0933, sen:SACE_5354, bba:Bd0234, fnu:FN1487, fnu:FN0822, daa:AKL17_1428, ipo:Ilyop_1568